iUMN146_1321 (pascalaldo/bigg_models_data): Histidine Metabolism
Organism: an organism or community that the file does not name
10 reactions and 9 genes.

- alpha-D-Ribose 5-phosphate + ATP <-> H+ + AMP + 5-Phospho-alpha-D-ribose 1-diphosphate in the cytosol. phosphoribosylpyrophosphate synthetase (EC 2.7.6.1), encoded by UM146_11025.
- 5-Phospho-alpha-D-ribose 1-diphosphate + ATP -> Diphosphate + 1-(5-Phosphoribosyl)-ATP in the cytosol. ATP phosphoribosyltransferase (EC 2.4.2.17), encoded by UM146_06700.
- H2O + 1-(5-Phosphoribosyl)-ATP -> 1-(5-Phosphoribosyl)-AMP + Diphosphate + H+ in the cytosol. phosphoribosyl-ATP pyrophosphatase (EC 3.6.1.31), encoded by UM146_06665.
- H2O + 1-(5-Phosphoribosyl)-AMP -> 1-(5-Phosphoribosyl)-5-[(5-phosphoribosylamino)methylideneamino]imidazole-4-carboxamide in the cytosol. phosphoribosyl-AMP cyclohydrolase (EC 3.5.4.19), encoded by UM146_06665.
- 1-(5-Phosphoribosyl)-5-[(5-phosphoribosylamino)methylideneamino]imidazole-4-carboxamide <-> 5-[(5-phospho-1-deoxyribulos-1-ylamino)methylideneamino]-1-(5-phosphoribosyl)imidazole-4-carboxamide in the cytosol. 1-(5-phosphoribosyl)-5-[(5-phosphoribosylamino)methylideneamino)imidazole-4-carboxamide isomerase (EC 5.3.1.16), encoded by UM146_06675.
- L-Glutamine + 5-[(5-phospho-1-deoxyribulos-1-ylamino)methylideneamino]-1-(5-phosphoribosyl)imidazole-4-carboxamide -> D-erythro-1-(Imidazol-4-yl)glycerol 3-phosphate + 5-Amino-1-(5-Phospho-D-ribosyl)imidazole-4-carboxamide + H+ + L-Glutamate in the cytosol. Imidazole-glycerol-3-phosphate synthase (EC 2.4.2.-, 4.1.3.-, 4.3.2.), encoded by UM146_06680 and UM146_06670.
- D-erythro-1-(Imidazol-4-yl)glycerol 3-phosphate -> H2O + 3-(Imidazol-4-yl)-2-oxopropyl phosphate in the cytosol. imidazoleglycerol-phosphate dehydratase (EC 4.2.1.19), encoded by UM146_06685.
- 3-(Imidazol-4-yl)-2-oxopropyl phosphate + L-Glutamate -> 2-Oxoglutarate + L-Histidinol phosphate in the cytosol. histidinol-phosphate transaminase (EC 2.6.1.9), encoded by UM146_06690.
- L-Histidinol phosphate + H2O -> Phosphate + L-Histidinol in the cytosol. histidinol-phosphatase (EC 3.1.3.15), encoded by UM146_06685.
- H2O + 2 NAD+ + L-Histidinol -> 2 NADH + 3 H+ + L-Histidine in the cytosol. histidinol dehydrogenase (EC 1.1.1.23), encoded by UM146_06695.

Genes: UM146_06700, UM146_06695, UM146_06685, UM146_06690, UM146_06680, UM146_06670, UM146_06665, UM146_06675, UM146_11025